pentose phosphate pathway (non-oxidative branch) in an organism or community that the file does not name
Subsystem of Oxford Tomato Core Model (ljs1002/Shameer-et-al-Productivity-potential-of-CAM), a genome-scale metabolic model of an organism or community that the file does not name. It holds 6 reactions and 13 genes.

1. RIBULP3EPIM-RXN:ribulose phosphate 3-epimerase, EC 5.1.3.1
   RIBULOSE-5P <-> XYLULOSE-5-PHOSPHATE  (cytoplasm)
   Genes: (SOLYC03G115820.2) or (SOLYC05G007260.2)

2. TRANSALDOL-RXN:Transaldolase, EC 2.2.1.2
   Glyceraldehyde3-phosphate + D-SEDOHEPTULOSE-7-P <-> ERYTHROSE-4P + FRUCTOSE-6P  (plastid)
   Genes: (SOLYC00G006800.2) or (SOLYC08G079070.2)

3. 2TRANSKETO-RXN:Transketolase, EC 2.2.1.1
   XYLULOSE-5-PHOSPHATE + ERYTHROSE-4P <-> Glyceraldehyde3-phosphate + FRUCTOSE-6P  (plastid)
   Genes: (SOLYC10G018300.1) or (SOLYC08G016750.2) or (SOLYC01G018020.1) or (SOLYC04G008590.2) or (SOLYC05G050970.2)

4. 1TRANSKETO-RXN:Transketolase, EC 2.2.1.1
   Glyceraldehyde3-phosphate + D-SEDOHEPTULOSE-7-P <-> XYLULOSE-5-PHOSPHATE + RIBOSE_5P  (plastid)
   Genes: (SOLYC10G018300.1) or (SOLYC08G016750.2) or (SOLYC01G018020.1) or (SOLYC04G008590.2) or (SOLYC05G050970.2)

5. RIB5PISOM-RXN:Ribose 5-phosphate epimerase, EC 5.3.1.6
   RIBOSE_5P <-> RIBULOSE-5P  (plastid)
   Genes: (SOLYC09G059720.1) or (SOLYC01G097460.2) or (SOLYC05G008370.1) or (SOLYC04G047740.1)

6. RIBULP3EPIM-RXN:ribulose phosphate 3-epimerase, EC 5.1.3.1
   RIBULOSE-5P <-> XYLULOSE-5-PHOSPHATE  (plastid)
   Genes: (SOLYC03G115820.2) or (SOLYC05G007260.2)